Pathway: Streptomycin biosynthesis - Klebsiella pneumoniae PMK1
KEGG pathway kpx00521
Organism: Klebsiella pneumoniae PMK1 (Prokaryotes > Bacteria > Enterobacteria > Klebsiella)
The steps and any description are KEGG's general ones. This genome's genes are matched to them by orthology.
Class: Metabolism > Biosynthesis of other secondary metabolites

dTDP-L-Rha biosynthesis, Glc-1P => dTDP-L-Rha (module M00793, partly present)
1. D-Glucose 1-phosphate => dTDP-glucose. dTTP + D-Glucose 1-phosphate <=> Diphosphate + dTDP-glucose (R02328, EC 2.7.7.24). Catalysed by glucose-1-phosphate thymidylyltransferase: rmlA2 (PMK1_01776).
2. dTDP-glucose => dTDP-4-oxo-6-deoxy-D-glucose. dTDP-glucose <=> dTDP-4-oxo-6-deoxy-D-glucose + H2O (R06513, EC 4.2.1.46). Catalysed by dTDP-glucose 4,6-dehydratase: rffG (PMK1_01775).
3. dTDP-4-oxo-6-deoxy-D-glucose => dTDP-4-dehydro-beta-L-rhamnose. Reaction R06514. No gene is listed for this step.
4. dTDP-4-dehydro-beta-L-rhamnose => dTDP-L-rhamnose. Reaction R02777. No gene is listed for this step.

Further reactions
* D-Glucose 1-phosphate <=> D-Glucose 6-phosphate (R08639, EC 5.4.2.2). Catalysed by phosphoglucomutase: pgm (PMK1_03045).
* 1D-myo-Inositol 3-phosphate => myo-Inositol. 1D-myo-Inositol 3-phosphate + H2O <=> myo-Inositol + Orthophosphate (R01187, EC 3.1.3.25). Catalysed by myo-inositol-1(or 4)-monophosphatase: suhB_1 (PMK1_00362), suhB_2 (PMK1_01927), suhB_3 (PMK1_02962).
* myo-Inositol => 2,4,6/3,5-Pentahydroxycyclohexanone. myo-Inositol + NAD+ <=> 2,4,6/3,5-Pentahydroxycyclohexanone + NADH + H+ (R01183, EC 1.1.1.18). Catalysed by myo-inositol 2-dehydrogenase / D-chiro-inositol 1-dehydrogenase: iolG (PMK1_02143), idhA (PMK1_02833).
* D-Glucose => D-Glucose 6-phosphate. ATP + D-Glucose <=> ADP + D-Glucose 6-phosphate (R00299, EC 2.7.1.2). Catalysed by glucokinase: glk (PMK1_00235).
